Homologous recombination - Cutibacterium acnes TypeIA2 P.acn17
KEGG pathway pav03440
Organism: Cutibacterium acnes TypeIA2 P.acn17 (Prokaryotes > Bacteria > Actinomycetota > Cutibacterium)
Genes are placed on KEGG's reference pathway by orthology. The organism may not use every step.
Only part of this genome's gene assignments is listed here.
Class: Genetic Information Processing > Replication and repair

[Genes]
- TIA2EST22_07385: polynucleotide phosphorylase/polyadenylase [K00962; EC 2.7.7.8]
- TIA2EST22_05750: Crossover junction endodeoxyribonuclease RuvC [K01159; EC 3.1.21.10]
- TIA2EST22_10995: replicative DNA helicase [K02314; EC 5.6.2.3]
- TIA2EST22_04760: DNA primase [K02316; EC 2.7.7.101]
- TIA2EST22_03915: DNA polymerase I [K02335; EC 2.7.7.7]
- dnaE (TIA2EST22_05710): DNA polymerase III subunit alpha [K02337; EC 2.7.7.7]
- TIA2EST22_00010: DNA polymerase III subunit beta [K02338; EC 2.7.7.7]
- TIA2EST22_04465: DNA polymerase III, delta subunit [K02340; EC 2.7.7.7]
- TIA2EST22_01260: DNA polymerase III, delta' subunit [K02341; EC 2.7.7.7]
- TIA2EST22_03650: hypothetical protein [K02342; EC 2.7.7.7]
- TIA2EST22_08480: exonuclease [K02342; EC 2.7.7.7]
- TIA2EST22_01045: DNA polymerase III subunits gamma and tau [K02343; EC 2.7.7.7]
- TIA2EST22_08040: single-strand binding family protein [K03111]
- TIA2EST22_10920: single-strand binding family protein [K03111]
- TIA2EST22_05755: Holliday junction DNA helicase RuvA [K03550]
- TIA2EST22_05760: Holliday junction DNA helicase RuvB [K03551; EC 5.6.2.4]
- recX (TIA2EST22_05035): regulatory protein [K03565]
- TIA2EST22_06560: exonuclease V subunit alpha [K03581; EC 3.1.11.5]
- TIA2EST22_06555: putative exodeoxyribonuclease V, beta subunit [K03582; EC 3.1.11.5]
- TIA2EST22_06550: exodeoxyribonuclease V gamma chain [K03583; EC 3.1.11.5]
- recO (TIA2EST22_04690): DNA repair protein RecO (recombination protein O) [K03584]
- recF (TIA2EST22_00020): DNA replication and repair protein RecF [K03629]
- TIA2EST22_04585: ATP-dependent DNA helicase, RecQ family protein [K03654; EC 5.6.2.4]
- TIA2EST22_07355: ATP-dependent DNA helicase RecG [K03655; EC 5.6.2.4]
- TIA2EST22_06545: DNA helicase II-like protein [K03657; EC 5.6.2.4]
- TIA2EST22_06570: UvrD/REP helicase [K03657; EC 5.6.2.4]
- TIA2EST22_08625: ATP-dependent DNA helicase PcrA [K03657; EC 5.6.2.4]
- TIA2EST22_05940: primosome assembly protein PriA [K04066; EC 5.6.2.4]
